BiGGr 562_19193: Oxidative Phosphorylation
Organism: Escherichia coli (genome 562.19193)
49 reactions and 94 genes.
The model file names no subsystems; reactions are grouped by the subsystem or pathway that their identifiers have in BiGG, VMH, KEGG or MetaCyc, so a group may be only a fragment of its pathway.

- sn-glycerol 3-phosphate(2-) + ubiquinone-8 → glycerone phosphate(2-) + ubiquinol-8 in the cytosol. glycerol-3-phosphate dehydrogenase (ubiquinone-8), encoded by (JJELMMLE_02396 and JJELMMLE_02395 and JJELMMLE_02394) or JJELMMLE_03779. Rhea 28751.
- gamma-butyrobetainyl-CoA(3-) + (R)-carnitine ⇌ (R)-carnitinyl-CoA(3-) + 4-(trimethylammonio)butanoate in the cytosol. gamma-butyrobetainyl-CoA: carnitine CoA transferase (EC 2.8.3.21), encoded by JJELMMLE_00037. Rhea 28418.
- (R)-carnitine + (E)-4-(trimethylammonio)but-2-enoyl-CoA(3-) ⇌ (R)-carnitinyl-CoA(3-) + (E)-4-(trimethylammonio)but-2-enoate in the cytosol. crotonobetainyl-CoA: carnitine CoA transferase (EC 2.8.3.21), encoded by JJELMMLE_00037. Rhea 28526.
- (R)-carnitinyl-CoA(3-) ⇌ (E)-4-(trimethylammonio)but-2-enoyl-CoA(3-) + H2O in the cytosol. Carnityl-CoA dehydratse (EC 4.2.1.149), encoded by JJELMMLE_00035. Rhea 28338.
- (R)-carnitinyl-CoA(3-) ⇌ (S)-carnitinyl-CoA(3-) in the cytosol. carnitine-CoA racemase (EC 5.1.1), encoded by JJELMMLE_00035. Rhea 30539.
- ATP(4-) + coenzyme A(4-) + (E)-4-(trimethylammonio)but-2-enoate → ADP(3-) + (E)-4-(trimethylammonio)but-2-enoyl-CoA(3-) + phosphate in the cytosol. Crotonobetaine-CoA Ligase, encoded by JJELMMLE_00036.
- ADP(3-) [cytosol] + 4 hydron [periplasm] + phosphate [cytosol] ⇌ ATP(4-) [cytosol] + H2O [cytosol] + 3 hydron [cytosol]. ATP synthase (four protons for one ATP) (periplasm) (EC 3.6.3.14), encoded by (JJELMMLE_04118 and JJELMMLE_04110 and JJELMMLE_04112 and JJELMMLE_04114 and JJELMMLE_04113 and JJELMMLE_04111 and JJELMMLE_04117 and JJELMMLE_04115 and JJELMMLE_04116) or (JJELMMLE_04110 and JJELMMLE_04112 and JJELMMLE_04114 and JJELMMLE_04113 and JJELMMLE_04111 and JJELMMLE_04117 and JJELMMLE_04115 and JJELMMLE_04116).
- ATP(4-) + diphosphate(3-) → ADP(3-) + triphosphate(4-) in the cytosol. polyphosphate kinase, encoded by JJELMMLE_02697. Rhea 29423.
- ATP(4-) + phosphate → ADP(3-) + diphosphate(3-) in the cytosol. polyphosphate kinase, encoded by JJELMMLE_02697. Rhea 29431.
- ATP(4-) + coenzyme A(4-) + (S)-carnitine → ADP(3-) + (S)-carnitinyl-CoA(3-) + phosphate in the cytosol. D-Carnitine-CoA Ligase, encoded by JJELMMLE_00036. Rhea 30543.
- ATP(4-) + coenzyme A(4-) + (R)-carnitine → ADP(3-) + (R)-carnitinyl-CoA(3-) + phosphate in the cytosol. Carnitine-CoA Ligase, encoded by JJELMMLE_00038.
- 2-demethylmenaquinone-8 + hydron + NADH(2-) → 2-demethylmenaquinol-8 + NAD(1-) in the cytosol. NADH dehydrogenase (demethylmenaquinone-8 & 0 protons), encoded by JJELMMLE_01156 or JJELMMLE_01062 or JJELMMLE_00045 or JJELMMLE_04089. Rhea 30507.
- 2-demethylmenaquinol-8 + hydron + trimethylamine N-oxide → 2-demethylmenaquinone-8 + H2O + trimethylammonium in the cytosol. Trimethylamine N-oxide reductase (demethylmenaquinol 8), encoded by JJELMMLE_00953 and JJELMMLE_00954 and JJELMMLE_00952. Rhea 30583.
- 2-demethylmenaquinone-8 + sn-glycerol 3-phosphate(2-) → 2-demethylmenaquinol-8 + glycerone phosphate(2-) in the cytosol. glycerol-3-phosphate dehydrogenase (demethylmenaquinone-8) (EC 1.1.99.5), encoded by JJELMMLE_02396 and JJELMMLE_02395 and JJELMMLE_02394.
- 2-demethylmenaquinol-8 + dimethyl sulfoxide → 2-demethylmenaquinone-8 + dimethyl sulfide + H2O in the cytosol. Dimethyl sulfoxide reductase (Demethylmenaquinol 8), encoded by JJELMMLE_00953 and JJELMMLE_00954 and JJELMMLE_00952. Rhea 30587.
- 2-demethylmenaquinone-8 + hydron + NADPH(4-) → 2-demethylmenaquinol-8 + NADP(3-) in the cytosol. NADPH Quinone Reductase (2-Demethylmenaquinone-8), encoded by JJELMMLE_03373. Rhea 30511.
- 2-demethylmenaquinol-8 [cytosol] + hydron [periplasm] + trimethylamine N-oxide [periplasm] → 2-demethylmenaquinone-8 [cytosol] + H2O [periplasm] + trimethylammonium [periplasm]. Trimethylamine N-oxide reductase (demethylmenaquinol 8) (periplasm), encoded by (JJELMMLE_01055 and JJELMMLE_01054) or (JJELMMLE_01985 and JJELMMLE_01986).
- 2-demethylmenaquinone-8 [cytosol] + dihydrogen [cytosol] + 2 hydron [cytosol] → 2-demethylmenaquinol-8 [cytosol] + 2 hydron [periplasm]. Hydrogenase (Demethylmenaquinone-8: 2 protons) (periplasm) (EC 1.18.99.1), encoded by (JJELMMLE_01032 and JJELMMLE_01033 and JJELMMLE_01031) or (JJELMMLE_03345 and JJELMMLE_03348 and JJELMMLE_03347 and JJELMMLE_03346).
- 2-demethylmenaquinol-8 [cytosol] + dimethyl sulfoxide [periplasm] → 2-demethylmenaquinone-8 [cytosol] + dimethyl sulfide [periplasm] + H2O [periplasm]. Dimethyl sulfoxide reductase (Demethylmenaquinol 8) (periplasm), encoded by JJELMMLE_01985 and JJELMMLE_01986.
- 2-demethylmenaquinone-8 [cytosol] + 4 hydron [cytosol] + NADH(2-) [cytosol] → 2-demethylmenaquinol-8 [cytosol] + 3 hydron [periplasm] + NAD(1-) [cytosol]. NADH dehydrogenase (demethylmenaquinone-8 & 3 protons) (periplasm) (EC 1.6.5.3), encoded by JJELMMLE_02425 and JJELMMLE_02423 and JJELMMLE_02430 and JJELMMLE_02428 and JJELMMLE_02424 and JJELMMLE_02434 and JJELMMLE_02422 and JJELMMLE_02433 and JJELMMLE_02429 and JJELMMLE_02427 and JJELMMLE_02432 and JJELMMLE_02426 and JJELMMLE_02431.
- 2 hydron [periplasm] + NADH(2-) [cytosol] + NADP(3-) [cytosol] → 2 hydron [cytosol] + NAD(1-) [cytosol] + NADPH(4-) [cytosol]. NAD(P) transhydrogenase (periplasm) (EC 1.6.1.1), encoded by JJELMMLE_01709 and JJELMMLE_01710.
- hydron + menaquinone-8 + NADH(2-) → menaquinol-8 + NAD(1-) in the cytosol. NADH dehydrogenase (menaquinone-8 & 0 protons), encoded by JJELMMLE_01156 or JJELMMLE_04089 or JJELMMLE_00045 or JJELMMLE_01062. Rhea 29243.
- dimethyl sulfoxide + menaquinol-8 → dimethyl sulfide + H2O + menaquinone-8 in the cytosol. Dimethyl sulfoxide reductase (Menaquinol 8), encoded by (JJELMMLE_01696 and JJELMMLE_01697 and JJELMMLE_01695 and JJELMMLE_01694) or (JJELMMLE_00953 and JJELMMLE_00954 and JJELMMLE_00952). Rhea 29203.
- sn-glycerol 3-phosphate(2-) + menaquinone-8 → glycerone phosphate(2-) + menaquinol-8 in the cytosol. glycerol-3-phosphate dehydrogenase (menaquinone-8), encoded by JJELMMLE_02396 and JJELMMLE_02395 and JJELMMLE_02394. Rhea 29223.
- hydron + menaquinol-8 + trimethylamine N-oxide → H2O + menaquinone-8 + trimethylammonium in the cytosol. Trimethylamine N-oxide reductase (menaquinol 8), encoded by (JJELMMLE_00953 and JJELMMLE_00954 and JJELMMLE_00952) or (JJELMMLE_01696 and JJELMMLE_01697 and JJELMMLE_01695 and JJELMMLE_01694). Rhea 29279.
- dihydrogen [cytosol] + 2 hydron [cytosol] + menaquinone-8 [cytosol] → 2 hydron [periplasm] + menaquinol-8 [cytosol]. Hydrogenase (menaquinone8: 2 protons) (periplasm), encoded by (JJELMMLE_01032 and JJELMMLE_01033 and JJELMMLE_01031) or (JJELMMLE_03345 and JJELMMLE_03348 and JJELMMLE_03347 and JJELMMLE_03346).
- hydron [periplasm] + menaquinol-8 [cytosol] + trimethylamine N-oxide [periplasm] → H2O [periplasm] + menaquinone-8 [cytosol] + trimethylammonium [periplasm]. Trimethylamine N-oxide reductase (menaquinol 8) (periplasm), encoded by (JJELMMLE_01055 and JJELMMLE_01054) or (JJELMMLE_01985 and JJELMMLE_01986).
- (S)-lactate + menaquinone-8 → menaquinol-8 + pyruvate in the cytosol. L-Lactate dehydrogenase (menaquinone) (EC 1.1.2.3), encoded by (JJELMMLE_00314 and JJELMMLE_00316 and JJELMMLE_00315) or JJELMMLE_03983.
- dimethyl sulfoxide [periplasm] + menaquinol-8 [cytosol] → dimethyl sulfide [periplasm] + H2O [periplasm] + menaquinone-8 [cytosol]. Dimethyl sulfoxide reductase (Menaquinol 8) (periplasm), encoded by JJELMMLE_01985 and JJELMMLE_01986.
- hydron + menaquinone-8 + NADPH(4-) → menaquinol-8 + NADP(3-) in the cytosol. NADPH Quinone Reductase (Menaquinone-8), encoded by JJELMMLE_03373. Rhea 29115.
- 2 hydron [cytosol] + menaquinol-8 [cytosol] + 0.5 dioxygen [cytosol] → H2O [cytosol] + 2 hydron [periplasm] + menaquinone-8 [cytosol]. cytochrome oxidase bd (menaquinol-8: 2 protons) (periplasm), encoded by JJELMMLE_01037 and JJELMMLE_01038.
- 4 hydron [cytosol] + menaquinone-8 [cytosol] + NADH(2-) [cytosol] → 3 hydron [periplasm] + menaquinol-8 [cytosol] + NAD(1-) [cytosol]. NADH dehydrogenase (menaquinone-8 & 3 protons) (periplasm) (EC 1.6.5.3), encoded by JJELMMLE_02425 and JJELMMLE_02423 and JJELMMLE_02430 and JJELMMLE_02428 and JJELMMLE_02424 and JJELMMLE_02434 and JJELMMLE_02422 and JJELMMLE_02433 and JJELMMLE_02429 and JJELMMLE_02427 and JJELMMLE_02432 and JJELMMLE_02426 and JJELMMLE_02431.
- menaquinol-8 + 2 dioxygen → 2 hydron + menaquinone-8 + 2 superoxide in the cytosol. quinol monooxygenase (menaquinol 8), encoded by JJELMMLE_03374. Rhea 29183.
- 5 hydron + 3 NADH(2-) + nitrite → 2 H2O + 3 NAD(1-) + ammonium in the cytosol. nitrite Reductase (NADH) (EC 1.7.1.15, 1.7.1.4), encoded by JJELMMLE_03717 and JJELMMLE_03716.
- NAD(1-) + NADPH(4-) → NADH(2-) + NADP(3-) in the cytosol. NAD transhydrogenase (EC 1.6.1.1, 1.6.1.2, 1.6.1.3), encoded by JJELMMLE_04352. Rhea 11692.
- hydron + NADH(2-) + ubiquinone-8 → NAD(1-) + ubiquinol-8 in the cytosol. NADH dehydrogenase (ubiquinone-8 ), encoded by JJELMMLE_01156 or JJELMMLE_00045 or JJELMMLE_04089 or JJELMMLE_01062. Rhea 29107.
- 4 hydron [cytosol] + NADH(2-) [cytosol] + ubiquinone-8 [cytosol] → 3 hydron [periplasm] + NAD(1-) [cytosol] + ubiquinol-8 [cytosol]. NADH dehydrogenase (ubiquinone-8 & 3 protons) (periplasm) (EC 1.6.5.3), encoded by JJELMMLE_03135.
- 2 hydron [cytosol] + 0.5 dioxygen [cytosol] + ubiquinol-8 [cytosol] → H2O [cytosol] + 2 hydron [periplasm] + ubiquinone-8 [cytosol]. cytochrome oxidase bd (ubiquinol-8: 2 protons) (periplasm), encoded by (JJELMMLE_01037 and JJELMMLE_01038) or (JJELMMLE_00782 and JJELMMLE_00781 and JJELMMLE_00783).
- hydron + NADPH(4-) + ubiquinone-8 → NADP(3-) + ubiquinol-8 in the cytosol. NADPH Quinone Reductase (Ubiquinone-8), encoded by JJELMMLE_03373. Rhea 29111.
- dihydrogen [cytosol] + 2 hydron [cytosol] + ubiquinone-8 [cytosol] → 2 hydron [periplasm] + ubiquinol-8 [cytosol]. hydrogenase (ubiquinone-8: 2 protons) (periplasm), encoded by (JJELMMLE_01032 and JJELMMLE_01033 and JJELMMLE_01031) or (JJELMMLE_03345 and JJELMMLE_03348 and JJELMMLE_03347 and JJELMMLE_03346) or (JJELMMLE_02945 and JJELMMLE_02946 and JJELMMLE_02947 and JJELMMLE_02943 and JJELMMLE_02944 and JJELMMLE_02942).
- 4 hydron [cytosol] + 0.5 dioxygen [cytosol] + ubiquinol-8 [cytosol] → H2O [cytosol] + 4 hydron [periplasm] + ubiquinone-8 [cytosol]. cytochrome oxidase bo3 (ubiquinol-8: 4 protons) (periplasm), encoded by JJELMMLE_00437 and JJELMMLE_00436 and JJELMMLE_00434 and JJELMMLE_00435.
- formate [periplasm] + 2 hydron [cytosol] + ubiquinone-8 [cytosol] → CO2 [periplasm] + hydron [periplasm] + ubiquinol-8 [cytosol]. formate dehydrogenase (quinone-8) (periplasm), encoded by (JJELMMLE_04276 and JJELMMLE_04278 and JJELMMLE_04275) or (JJELMMLE_01547 and JJELMMLE_01550 and JJELMMLE_01549).
- formate [periplasm] + 2 hydron [cytosol] + menaquinone-8 [cytosol] → CO2 [periplasm] + hydron [periplasm] + menaquinol-8 [cytosol]. Formate Dehydrogenase (menaquinone-8) (periplasm), encoded by (JJELMMLE_01547 and JJELMMLE_01550 and JJELMMLE_01549) or (JJELMMLE_04276 and JJELMMLE_04278 and JJELMMLE_04275).
- H2O + pyruvate + ubiquinone-8 → acetate + CO2 + ubiquinol-8 in the cytosol. pyruvate oxidase, encoded by JJELMMLE_00923.
- D-glucopyranose [periplasm] + H2O [periplasm] + ubiquinone-8 [cytosol] → D-gluconate [periplasm] + hydron [periplasm] + ubiquinol-8 [cytosol]. Glucose dehydrogenase (ubiquinone-8 as acceptor) (periplasm), encoded by JJELMMLE_00120 or JJELMMLE_00889.
- (S)-lactate + ubiquinone-8 → pyruvate + ubiquinol-8 in the cytosol. L-Lactate dehydrogenase (ubiquinone) (EC 1.1.2.3), encoded by (JJELMMLE_00316 and JJELMMLE_00314 and JJELMMLE_00315) or JJELMMLE_03983.
- (R)-lactate + ubiquinone-8 → pyruvate + ubiquinol-8 in the cytosol. D-lactate dehydrogenase, encoded by JJELMMLE_02294. Rhea 29079.
- 2 dioxygen + ubiquinol-8 → 2 hydron + 2 superoxide + ubiquinone-8 in the cytosol. quinol monooxygenase (Ubiquinol-8), encoded by JJELMMLE_03374. Rhea 29175.
- ubiquinone-8 + succinate(2-) → fumarate(2-) + ubiquinol-8 in the cytosol. succinate dehydrogenase (irreversible), encoded by JJELMMLE_00770 and JJELMMLE_00771 and JJELMMLE_00772 and JJELMMLE_00773. Rhea 29187.